Reactions with no subsystem in Methanosarcina acetivorans C2A (part 2 of 2)
Subsystem of Methanosarcina_acetivorans_C2A (FreilichLab/Supplementary_methanogenesis), a genome-scale metabolic model of Methanosarcina acetivorans C2A. It holds 224 reactions and 132 genes.

118. threo-iso(homo)3citrate dehydrogenase
   NAD + (-)threo-iso(homo)3citrate <=> CO2 + NADH + 2-Oxosuberate  (cytosol)
   Genes: MMP0880

119. Undecaprenyl-diphospho-N-acetylmuramoyl-(N-acetylglucosamine)-, EC 6.3.1.2
   NH3 + Undecaprenyl-diphospho-N-acetylmuramoyl--N-acetylglucosamine-L-ala-D-glu-meso-2-6-diaminopimeloyl-D-ala-D-ala + ATP => ADP + Phosphate + Undecaprenyl-diphospho-N-acetylmuramoyl-(N-acetylglucosamine)-L-alanyl-D-glutaminyl-meso-2,6-diaminopimeloyl-D-alanyl-D-alanine + H+  (cytosol)
   Genes: MMP1206

120. fatty-acid--CoA ligase (hexadecenoate), peroxisomal
   CoA + hexadecenoate + ATP => Hexadecenoyl-CoA + PPi + AMP  (cytosol)
   Genes: MMP0566

121. Reaction Added from: gene association: original name:citrate hydroxymutase added from:Richards2016 - Genome-scale metabolic reconstruction of Methanococcus maripaludis (iMR539), EC 4.2.1.3
   Citrate <=> Isocitrate  (cytosol)

122. Dihydrolipoamide:NAD+ oxidoreductase, EC 1.8.1.4
   Dihydrolipoamide + NAD <=> Lipoamide + NADH + H+  (cytosol)
   Genes: MMP1332

123. TDCEACT1-RXN, EC 1.97.1.4
   Reduced-flavodoxins + S-Adenosyl-L-methionine + 8 H2O + KETOBUTFORMLY-INACT-MONOMER => NH3 + 5 CO2 + S + 5'-Deoxyadenosine + KETOBUTFORMLY-MONOMER + Oxidized-flavodoxins + 22 H+  (cytosol)

124. Biotin synthase, EC 2.8.1.6
   S-Adenosyl-L-methionine + S + Dethiobiotin => L-Methionine + 5'-Deoxyadenosine + H+ + BIOT  (cytosol)
   Genes: MMP1238

125. CDP-diacylglycerol synthetase (n-C14:1), EC 2.7.7.41
   1,2-ditetradec-7-enoyl-sn-glycerol 3-phosphate + CTP <=> PPi + CDP-1,2-ditetradec-7-enoylglycerol + H+  (cytosol)
   Genes: MMP1698

126. cpd00155 phosphorylase
   6 CO2 + Phosphate + Glycogen + 24 H+ <=> glycogen(n-1) + Glucose-1-phosphate + 7 H2O  (cytosol)
   Genes: MMP1220

127. FACOAL140(ISO), EC 6.2.1.3
   CoA + fa1 + ATP => fa1coa + PPi + AMP  (cytosol)
   Genes: MMP0566

128. isotetradecanoyl-phosphatidate cytidylyltransferase, EC 2.7.7.41
   1,2-diisotetradecanoyl-sn-glycerol 3-phosphate + CTP <=> PPi + CDP-1,2-diisotetradecanoylglycerol + H+  (cytosol)
   Genes: MMP1698

129. threo-iso(homo)2citrate dehydrogenase
   (-)threo-iso(homo)2citrate + NAD <=> CO2 + NADH + 2-oxoheptanedioic acid  (cytosol)
   Genes: MMP0880

130. alpha-ketopimelate:CoA ligase
   H2O + Acetyl-CoA + 2-oxoheptanedioic acid <=> CoA + H+ + (R)-(homo)3citrate  (cytosol)
   Genes: MMP0153

131. NAD kinase (dTTP), EC 2.7.1.23
   TTP + NAD <=> dTDP + H+ + NADP  (cytosol)
   Genes: MMP1489

132. glucosyltransferase I (LPS core synthesis)
   UDP-glucose + inner core oligosaccharide lipid A => UDP + glucosyl-inner core oligosaccharide lipid A + 4 H+  (cytosol)
   Genes: MMP1293

133. NDP-2-acetamino-2,4-dideoxy-5-O-methyl-hexos-5-ulo-1,5-pyranose methyltransferase
   NDP-2-acetamino-2,4-dideoxy-5-O-methyl-hexos-5-ulo-1,5-pyranose[c0] null <=> NDP-(5S)-2-acetamido-2,4-dideoxy-5-O-methyl-alpha-L-erythro-hexos-5-ulo-1,5-pyranose[c0] null  (cytosol)
   Genes: MMP1085

134. fatty-acid--CoA ligase (octadecenoate)
   CoA + octadecenoate + ATP => Octadecenoyl-CoA + PPi + AMP  (cytosol)
   Genes: MMP0566

135. isotetradecanoyl-lipoteichoic acid synthesis (n=24), linked, N-acetylglucosamine substituted, EC 2.7.8.-
   24 UDP-N-acetylglucosamine + Isotetradecanoyllipoteichoic acid (n=24), linked, unsubstituted <=> Isotetradecanoyllipoteichoic acid (n=24), linked, N-acetyl-D-glucosamine + 24 UDP  (cytosol)
   Genes: MMP1423

136. CDP-diacylglycerol synthetase (n-C16:0), EC 2.7.7.41
   CTP + 1,2-dihexadecanoyl-sn-glycerol 3-phosphate <=> CDP-1,2-dihexadecanoylglycerol + PPi + H+  (cytosol)
   Genes: MMP1698

137. O-Succinylbenzoyl-CoA 1,4-dihydroxy-2-naphthoate-lyase, EC 4.1.3.36
   CoA + 1-4-Dihydroxy-2-naphthoate => Succinylbenzoyl-CoA  (cytosol)

138. Reaction Added from: gene association: original name:CPO added from:Richards2016 - Genome-scale metabolic reconstruction of Methanococcus maripaludis (iMR539), EC 1.11.1.10
   H2O2 + RH + H+ + Cl- => 2 H2O + Chlorides  (cytosol)

139. isopentadecanoyl-phosphatidate cytidylyltransferase, EC 2.7.7.41
   1,2-diisopentadecanoyl-sn-glycerol 3-phosphate + CTP <=> CDP-1,2-diisopentadecanoylglycerol + PPi + H+  (cytosol)
   Genes: MMP1698

140. rxn11950
   L-Selenocysteinyl-tRNA(Sec) + 18 H2O <=> NH3 + 13 CO2 + Selenoprotein + 2 Phosphate + 46 H+  (cytosol)

141. Reaction Added from: gene association: original name:precorrin-2 cobaltochelatase added from:Richards2016 - Genome-scale metabolic reconstruction of Methanococcus maripaludis (iMR539), EC 4.99.1.3
   Precorrin 2 + Co2+ => Cobalt-precorrin 2 + 5 H+  (cytosol)

142. anteisoheptadecanoyl-lipoteichoic acid synthesis (n=24), linked, N-acetylglucosamine substituted, EC 2.7.8.-
   24 UDP-N-acetylglucosamine + Anteisoheptadecanoyllipoteichoic acid (n=24), linked, unsubstituted <=> 24 UDP + Anteisoheptadecanoyllipoteichoic acid (n=24), linked, N-acetyl-D-glucosamine  (cytosol)
   Genes: MMP1423

143. 2-Acetolactate methylmutase, EC 5.4.99.3
   ALCTT <=> 2-Oxo-3-hydroxyisovalerate  (cytosol)
   Genes: MMP0654

144. Reaction Added from: gene association: original name:aryl-sulfate sulfohydrolase added from:Richards2016 - Genome-scale metabolic reconstruction of Methanococcus maripaludis (iMR539), EC 3.1.6.1
   H2O + Arylsulfate => Phenol + Sulfate + H+  (cytosol)

145. Tetrasaccharide oligosaccharyltransferase
   Flagellin[e0] null + Lipid tetrasaccharide Thr[e0] null <=> Archaellin[e0] null  (extracellular)
   Genes: MMP1424

146. CDP-diacylglycerol synthetase (n-C16:1), EC 2.7.7.41
   1,2-dihexadec-9-enoyl-sn-glycerol 3-phosphate + CTP <=> PPi + H+ + CDP-1,2-dihexadec-9-enoylglycerol  (cytosol)
   Genes: MMP1698

147. Reaction Added from: gene association: original name:D-mannose-6-phosphate aldose-ketose-isomerase added from:Richards2016 - Genome-scale metabolic reconstruction of Methanococcus maripaludis (iMR539), EC 5.3.1.8
   D-mannose-6-phosphate <=> D-fructose-6-phosphate  (cytosol)

148. D-Glucose-6-phosphate ketol-isomerase, EC 5.3.1.9
   D-glucose-6-phosphate <=> D-fructose-6-phosphate  (cytosol)
   Genes: MMP1295

149. ADP:D-fructose-6-phosphate 1-phosphotransferase, EC 2.7.1.146
   ADP + D-fructose-6-phosphate <=> AMP + 2 H+ + D-fructose-1,6-bisphosphate  (cytosol)
   Genes: MMP1296

150. D-Fructose 1,6-bisphosphate phosphohydrolase, EC 3.1.3.68
   H2O + D-fructose-1,6-bisphosphate <=> Phosphate + D-fructose-1-phosphate  (cytosol)

151. D-Fructose-6-phosphate D-glyceraldehyde-3-phosphate-lyase
   Phosphate + D-fructose-1-phosphate => H2O + Glyceraldehyde3-phosphate + Glycerone-phosphate  (cytosol)
   Genes: MMP0293

152. 7,8-didemethyl-8-hydroxy-5-deazariboflavin synthetase
   H2O + p-hydroxyphenylpyruvate + 4--1-D-Ribitylamino-5-aminouracil + 2 NADP <=> NH3 + 7,8-didemethyl-8-hydroxy-5-deazariboflavin + 3 H+ + 2 NADPH + Oxalate  (cytosol)
   Genes: MMP0056 and MMP0876

153. aldehyde dehydrogenase (glyoxylate, NAD)
   H2O + Glyoxalate + NAD <=> NADH + 2 H+ + Oxalate  (cytosol)

154. LPPG:Fo 2-phospho-L-lactate transferase
   lactyl-(2)-diphospho-(5')-guanosine + 7,8-didemethyl-8-hydroxy-5-deazariboflavin <=> coenzyme ferredoxin 420-0 + GMP  (cytosol)
   Genes: MMP0404

155. guanylate kinase (GMP:dATP)
   dATP + H+ + GMP => GDP + dADP  (cytosol)

156. isohexadecanoyl-lipoteichoic acid synthesis (n=24), linked, N-acetylglucosamine substituted, EC 2.7.8.-
   24 UDP-N-acetylglucosamine + Isohexadecanoyllipoteichoic acid (n=24), linked, unsubstituted <=> Isohexadecanoyllipoteichoic acid (n=24), linked, N-acetyl-D-glucosamine + 24 UDP  (cytosol)
   Genes: MMP1423

157. 2-phospho-L-lactate synthase
   L-Lactate + GTP <=> 2-phospho-L-lactate + GDP + H+  (cytosol)

158. LPPG synthetase
   2-phospho-L-lactate + GTP <=> lactyl-(2)-diphospho-(5')-guanosine + PPi  (cytosol)
   Genes: MMP0117

159. Reaction Added from: gene association: original name:ornithine carbamoyltransferase added from:Richards2016 - Genome-scale metabolic reconstruction of Methanococcus maripaludis (iMR539), EC 2.1.3.3
   Carbamoylphosphate + 2,5-Diaminopentanoate => Phosphate + Citrulline + H+  (cytosol)

160. Reaction Added from: gene association: original name:Ornithine Decarboxylase added from:Richards2016 - Genome-scale metabolic reconstruction of Methanococcus maripaludis (iMR539), EC 4.1.1.17
   2,5-Diaminopentanoate + H+ => CO2 + Putrescine  (cytosol)

161. isoheptadecanoyl-phosphatidate cytidylyltransferase, EC 2.7.7.41
   1,2-diisoheptadecanoyl-sn-glycerol 3-phosphate + CTP <=> PPi + CDP-1,2-diisoheptadecanoylglycerol + H+  (cytosol)
   Genes: MMP1698

162. CDP-diacylglycerol synthetase (n-C18:1), EC 2.7.7.41
   1,2-dioctadec-11-enoyl-sn-glycerol 3-phosphate + CTP <=> PPi + CDP-1,2-dioctadec-11-enoylglycerol + H+  (cytosol)
   Genes: MMP1698

163. aminopeptidase
   H2O + gly-pro-L => L-Proline + Glycine  (cytosol)
   Genes: MMP1444 or MMP1204

164. Reaction Added from: gene association: original name:indole-3-glycerol-phosphate synthase added from:Richards2016 - Genome-scale metabolic reconstruction of Methanococcus maripaludis (iMR539), EC 4.1.1.48
   1-(2-carboxyphenylamino)-1-deoxyribulose 5-phosphate + 2 H+ => CO2 + H2O + C'-(3-Indolyl)-glycerol 3-phosphate  (cytosol)

165. Reaction Added from: gene association: original name:tryptophan synthase (indoleglycerol phosphate) added from:Richards2016 - Genome-scale metabolic reconstruction of Methanococcus maripaludis (iMR539), EC 4.2.1.20
   C'-(3-Indolyl)-glycerol 3-phosphate => Glyceraldehyde3-phosphate + H+ + indol  (cytosol)

166. Reaction Added from: gene association: original name:5-methylthioribose-1-phosphate isomerase added from:Richards2016 - Genome-scale metabolic reconstruction of Methanococcus maripaludis (iMR539), EC 5.3.1.23
   5-Methylthio-5-deoxy-D-ribose 1-phosphate => H+ + methylthioribulose-1-phosphate  (cytosol)

167. b-ketoacyl synthetase (n-C14:0)
   Acetyl-CoA + 17 H+ + 12 NADPH + 6 Malonyl-CoA => 6 CO2 + 7 CoA + 5 H2O + Myristic acid + 12 NADP  (cytosol)

168. fatty acid synthase (n-C16:0)
   Myristic acid + 3 H+ + 2 NADPH + Malonyl-CoA => CO2 + CoA + H2O + Palmitate + 2 NADP  (cytosol)

169. fatty acid synthase (n-C18:0)
   Palmitate + 3 H+ + 2 NADPH + Malonyl-CoA => CO2 + CoA + ocdca + H2O + 2 NADP  (cytosol)

170. Phospholipase A1 (phosphatidate, n-C18:0) (periplasm), EC 3.1.1.32
   ocdca + H+ + 2-octadecanoyl-sn-glycerol 3-phosphate => H2O + 1,2-dioctadecanoyl-sn-glycerol 3-phosphate  (cytosol)
   Genes: MMP0276

171. CDP-diacylglycerol synthetase (n-C18:0), EC 2.7.7.41
   CTP + 1,2-dioctadecanoyl-sn-glycerol 3-phosphate <=> PPi + H+ + CDP-1,2-dioctadecanoylglycerol  (cytosol)
   Genes: MMP1698

172. anteisopentadecanoyl-lipoteichoic acid synthesis (n=24), linked, N-acetylglucosamine substituted, EC 2.7.8.-
   24 UDP-N-acetylglucosamine + Anteisopentadecanoyllipoteichoic acid (n=24), linked, unsubstituted <=> 24 UDP + Anteisopentadecanoyllipoteichoic acid (n=24), linked, N-acetyl-D-glucosamine  (cytosol)
   Genes: MMP1423

173. 2-Acetolactate carboxy-lyase, EC 4.1.1.5
   ALCTT + H+ => CO2 + ACTN  (cytosol)
   Genes: MMP0613

174. Reaction Added from: gene association: original name:Cyclobutadipyrimidine (in DNA) pyrimidine-lyase added from:Richards2016 - Genome-scale metabolic reconstruction of Methanococcus maripaludis (iMR539), EC 4.1.99.3
   Cyclobutadipyrimidine => 2 Pyrimidine 5'-deoxynucleotide + 8 H+  (cytosol)

175. palmitoyl-lipoteichoic acid synthesis (n=24), linked, N-acetylglucosamine substituted, EC 2.7.8.-
   24 UDP-N-acetylglucosamine + Palmitoyllipoteichoic acid (n=24), linked, unsubstituted <=> 24 UDP + Palmitoyllipoteichoic acid (n=24), linked, N-acetyl-D-glucosamine  (cytosol)
   Genes: MMP1423

176. hydrogen peroxide reductase (thioredoxin), EC 1.11.1.-
   H2O2 + trdrd => 2 H2O + trdox  (cytosol)
   Genes: MMP1635 or MMP0958

177. 2,3-diketo-5-methylthio-1-phosphopentane degradation reaction
   3 H2O + 2,3-diketo5-methylthio-1-phosphopentane + 2 NAD => Formate + Phosphate + 4-methylthio 2-oxobutyrate + 2 NADH + 4 H+  (cytosol)

178. Reaction Added from: gene association: original name:TMDSf added from:Richards2016 - Genome-scale metabolic reconstruction of Methanococcus maripaludis (iMR539), EC 2.1.1.45
   5-10-Methylenetetrahydrofolate + dUMP + FMNH2 <=> dTMP + Tetrahydrofolate + FMN  (cytosol)

179. 5,10-Methylenetetrahydromethanopterin dUMP C-methyltransferase
   5,10-Methylenetetrahydromethanopterin + dUMP <=> dTMP + 7,8-Dihydromethanopterin  (cytosol)
   Genes: MMP0986 and MMP1379

180. Adenosine 3',5'-bisphosphate 3'(2')-phosphohydrolase, EC 3.1.3.7
   H2O + Adenosine 3-5-bisphosphate => Phosphate + AMP  (cytosol)

181. FACOAL170(ISO), EC 6.2.1.3
   CoA + ATP + fa11 => PPi + fa11coa + AMP  (cytosol)
   Genes: MMP0566

182. Undecaprenyl-diphospho-N-acetylmuramoyl-(N-acetylglucosamine)-, EC 6.3.1.2
   Undecaprenyl-diphospho-N-acetylmuramoyl-(N-acetylglucosamine)-L-alanyl-D-glutamyl-L-lysyl-D-alanyl-D-alanine + NH3 + ATP => Undecaprenyl-diphospho-N-acetylmuramoyl-(N-acetylglucosamine)-L-alanyl-D-glutaminyl-L-lysyl-D-alanyl-D-alanine + ADP + Phosphate + H+  (cytosol)
   Genes: MMP1206

183. Reaction Added from: gene association: original name:dCMP deaminase (CMP) added from:Richards2016 - Genome-scale metabolic reconstruction of Methanococcus maripaludis (iMR539), EC 3.5.4.12
   H2O + H+ + CMP <=> NH3 + UMP  (cytosol)

184. Reaction Added from: gene association: original name:ferrocytochrome-c:hydrogen-peroxide oxidoreductase added from:Richards2016 - Genome-scale metabolic reconstruction of Methanococcus maripaludis (iMR539), EC 1.11.1.5
   H2O2 + 2 Cytochrome c2+ + 2 H+ => 2 H2O + 2 Cytochrome c3+  (cytosol)

185. aldehyde dehydrogenase (aminoacetaldehyde, NAD)
   Aminoacetaldehyde + H2O + NAD => NADH + Glycine + 2 H+  (cytosol)
   Genes: MMP1487

186. NCAIR synthetase and NCAIR mutase
   AIR + H2CO3 + ATP => 5'-Phosphoribosyl-4-carboxy-5-aminoimidazole + ADP + Phosphate + H+  (cytosol)
   Genes: MMP0282

187. Reaction Added from: gene association: original name:Spermidine:eIF5A-lysine 4-aminobutyltransferase (propane-1,3-diamine-forming) added from:Richards2016 - Genome-scale metabolic reconstruction of Methanococcus maripaludis (iMR539), EC 2.5.1.46
   Spermidine + [enzyme]-lysine => [eIF5A-precursor]-deoxyhypusine + 1,3-Propanediamine  (cytosol)

188. isoheptadecanoyl-lipoteichoic acid synthesis (n=24), linked, N-acetylglucosamine substituted, EC 2.7.8.-
   Isoheptadecanoyllipoteichoic acid (n=24), linked, unsubstituted + 24 UDP-N-acetylglucosamine <=> 24 UDP + Isoheptadecanoyllipoteichoic acid (n=24), linked, N-acetyl-D-glucosamine  (cytosol)
   Genes: MMP1423

189. anteisopentadecanoyl-phosphatidate cytidylyltransferase, EC 2.7.7.41
   1,2-dianteisopentadecanoyl-sn-glycerol 3-phosphate + CTP <=> CDP-1,2-dianteisopentadecanoylglycerol + PPi + H+  (cytosol)
   Genes: MMP1698

190. FACOAL170(anteiso), EC 6.2.1.3
   CoA + fa12 + ATP => PPi + fa12coa + AMP  (cytosol)
   Genes: MMP0566

191. GalNAc glycosyltransferase
   UDP-N-acetyl-D-galactosamine + 25 H2O + Membrane lipid[c0] null <=> 3 NH3 + 17 CO2 + 2 Phosphate + Lipid monosaccharide[c0] null + 61 H+  (cytosol)

192. stearoyl-lipoteichoic acid synthesis (n=24), linked, N-acetylglucosamine substituted, EC 2.7.8.-
   24 UDP-N-acetylglucosamine + Stearoyllipoteichoic acid (n=24), linked, unsubstituted <=> Stearoyllipoteichoic acid (n=24), linked, N-acetyl-D-glucosamine + 24 UDP  (cytosol)
   Genes: MMP1423

193. Dsr-LP
   3 H2O + H2S + NAD => NADH + Sulfite + H+ + 2 H2  (cytosol)
   Genes: MMP0083

194. Indoleacetate:CoA ligase
   CoA + Indoleacetate + ATP => S-2-(Indol-3-yl)acetyl-CoA + PPi + AMP + H+  (cytosol)
   Genes: MMP0315 or MMP0714 or MMP0316 or MMP0713

195. 5-diphosphomevalonate carboxylase, EC 4.1.1.33
   5-phosphomevalonate + H+ <=> CO2 + H2O + Isopentenyl phosphate  (cytosol)

196. Isopentenyl phosphate kinase
   Phosphate + Isopentenyl phosphate + 2 H+ <=> Isopentenyldiphosphate + H2O  (cytosol)
   Genes: MMP1645

197. PPTT, EC 2.5.1.-, 2.5.1.33
   Isopentenyldiphosphate + pendp => PPi + all-trans-Hexaprenyl diphosphate + H+  (cytosol)
   Genes: MMP0045

198. trans-hexaprenyltranstransferase, EC 2.5.1.-, 2.5.1.30
   Isopentenyldiphosphate + all-trans-Hexaprenyl diphosphate <=> all-trans-Heptaprenyl diphosphate + PPi + H+  (cytosol)
   Genes: MMP0045

199. rxn12008, EC 2.5.1.-
   Isopentenyldiphosphate + all-trans-Heptaprenyl diphosphate => Farnesylfarnesylgeraniol + PPi + H+  (cytosol)
   Genes: MMP0045

200. isohexadecanoyl-phosphatidate cytidylyltransferase, EC 2.7.7.41
   1,2-diisohexadecanoyl-sn-glycerol 3-phosphate + CTP <=> PPi + H+ + CDP-1,2-diisohexadecanoylglycerol  (cytosol)
   Genes: MMP1698

201. FACOAL160(ISO), EC 6.2.1.3
   CoA + fa6 + ATP => fa6coa + PPi + AMP  (cytosol)
   Genes: MMP0566

202. MptA
   H2O + GTP => 7,8-dihydronepterin 2' :3'-cyclicphosphate + Formate + PPi + 2 H+  (cytosol)
   Genes: MMP0034

203. 7,8-dihydronepterin 2' :3'-cyclicphosphate hydrolase
   7,8-dihydronepterin 2' :3'-cyclicphosphate + H2O => Dihydroneopterin phosphate + H+  (cytosol)
   Genes: MMP0230

204. adenylate kinase (Inorganic triphosphate)
   AMP + Triphosphate + H+ => ADP + PPi  (cytosol)

205. myristoyl-lipoteichoic acid synthesis (n=24), linked, N-acetylglucosamine substituted, EC 2.7.8.-
   24 UDP-N-acetylglucosamine + Myristoyllipoteichoic acid (n=24), linked, unsubstituted <=> 24 UDP + Myristoyllipoteichoic acid (n=24), linked, N-acetyl-D-glucosamine  (cytosol)
   Genes: MMP1423

206. CDP-diacylglycerol synthetase (n-C12:0), EC 2.7.7.41
   1,2-didodecanoyl-sn-glycerol 3-phosphate + CTP <=> PPi + CDP-1,2-didodecanoylglycerol + H+  (cytosol)
   Genes: MMP1698

207. FACOAL150(ISO), EC 6.2.1.3
   fa3 + CoA + ATP => fa3coa + PPi + AMP  (cytosol)
   Genes: MMP0566

208. FACOAL150(anteiso), EC 6.2.1.3
   CoA + ATP + fa4 => PPi + fa4coa + AMP  (cytosol)
   Genes: MMP0566

209. (7,8-dihydropterin-6-yl)methyl diphosphate:4-(beta-D-ribofuranosyl)aniline 5'-phosphate 6-hydroxymethyl-7,8-dihydropterintransferase, EC 2.5.1.105
   2-Amino-4-hydroxy-6-hydroxymethyl-7-8-dihydropteridinediphosphate + (1S)-1-(4-aminophenyl)-1,4-anhydro-5-O-phosphonato-D-ribitol => PPi + (1S)-1-(4-{[(2-amino-4-oxo-3,4,7,8-tetrahydropteridin-6-yl)methyl]amino}phenyl)-1,4-anhydro-5-O-phosphonato-D-ribitol  (cytosol)

210. 4-methyl-hexanoyl-ACP:malonyl-[acyl-carrier-protein] C-acyltransferase (decarboxylating), EC 2.3.1.0
   4-methyl-hexanoyl-ACP + Malonyl-acyl-carrierprotein- => CO2 + 6-methyl-3-oxo-octanoyl-ACP + ACP  (cytosol)
   Genes: MMP1211

211. C180SN
   7 CO2 + Octadecanoyl-ACP + 8 H2O + 7 ACP + 16 NADP => 7 Malonyl-acyl-carrierprotein- + 15 H+ + 16 NADPH + Acetoacetyl-ACP  (cytosol)

212. 9-methyl-decanoyl-ACP:malonyl-[acyl-carrier-protein] C-acyltransferase (decarboxylating), EC 2.3.1.0
   Malonyl-acyl-carrierprotein- + 9-methyl-decanoyl-ACP => CO2 + ACP + 11-methyl-3-oxo-dodecanoyl-ACP  (cytosol)
   Genes: MMP1211

213. 3-methylbutanoyl-ACP:malonyl-[acyl-carrier-protein] C-acyltransferase (decarboxylating), EC 2.3.1.0
   isovaleryl-ACP + Malonyl-acyl-carrierprotein- => CO2 + 5-methyl-3-oxo-hexanoyl-ACP + ACP  (cytosol)
   Genes: MMP1211

214. 4-methyl-3-oxo-hexanoyl-ACP:malonyl-[acyl-carrier-protein] C-acyltransferase (decarboxylating), EC 2.3.1.0
   Malonyl-acyl-carrierprotein- + 2-methylbutyryl-ACP => CO2 + ACP + 4-methyl-3-oxo-hexanoyl-ACP  (cytosol)
   Genes: MMP1211

215. 8-methyl-decanoyl-ACP:malonyl-[acyl-carrier-protein] C-acyltransferase (decarboxylating), EC 2.3.1.0
   Malonyl-acyl-carrierprotein- + 8-methyl-decanoyl-ACP => CO2 + 10-methyl-3-oxo-dodecanoyl-ACP + ACP  (cytosol)
   Genes: MMP1211

216. 7-methyl-octanoyl-ACP:malonyl-[acyl-carrier-protein] C-acyltransferase (decarboxylating), EC 2.3.1.0
   Malonyl-acyl-carrierprotein- + 7-methyl-octanoyl-ACP => CO2 + 9-methyl-3-oxo-decanoyl-ACP + ACP  (cytosol)
   Genes: MMP1211

217. 12-methyl-tetra-decanoyl-ACP:malonyl-[acyl-carrier-protein] C-acyltransferase (decarboxylating), EC 2.3.1.0
   Malonyl-acyl-carrierprotein- + 12-methyl-tetra-decanoyl-ACP => CO2 + 14-methyl-3-oxo-hexa-decanoyl-ACP + ACP  (cytosol)
   Genes: MMP1211

218. 13-methyl-tetra-decanoyl-ACP:malonyl-[acyl-carrier-protein] C-acyltransferase (decarboxylating), EC 2.3.1.0
   Malonyl-acyl-carrierprotein- + 13-methyl-tetra-decanoyl-ACP => CO2 + 15-methyl-3-oxo-hexa-decanoyl-ACP + ACP  (cytosol)
   Genes: MMP1211

219. 6-methyl-octanoyl-ACP:malonyl-[acyl-carrier-protein] C-acyltransferase (decarboxylating), EC 2.3.1.0
   Malonyl-acyl-carrierprotein- + 6-methyl-octanoyl-ACP => CO2 + 8-methyl-3-oxo-decanoyl-ACP + ACP  (cytosol)
   Genes: MMP1211

220. 11-methyl-dodecanoyl-ACP:malonyl-[acyl-carrier-protein] C-acyltransferase (decarboxylating), EC 2.3.1.0
   11-methyl-dodecanoyl-ACP + Malonyl-acyl-carrierprotein- => CO2 + 13-methyl-3-oxo-tetra-decanoyl-ACP + ACP  (cytosol)
   Genes: MMP1211

221. 5-methyl-hexanoyl-ACP:malonyl-[acyl-carrier-protein] C-acyltransferase (decarboxylating), EC 2.3.1.0
   Malonyl-acyl-carrierprotein- + 5-methyl-hexanoyl-ACP => CO2 + ACP + 7-methyl-3-oxo-octanoyl-ACP  (cytosol)
   Genes: MMP1211

222. 10-methyl-dodecanoyl-ACP:malonyl-[acyl-carrier-protein] C-acyltransferase (decarboxylating), EC 2.3.1.0
   Malonyl-acyl-carrierprotein- + 10-methyl-dodecanoyl-ACP => CO2 + ACP + 12-methyl-3-oxo-tetra-decanoyl-ACP  (cytosol)
   Genes: MMP1211

223. Reaction Added from: gene association: original name:riboflavin synthase added from:Richards2016 - Genome-scale metabolic reconstruction of Methanococcus maripaludis (iMR539), EC 2.5.1.9
   3-4-dihydroxy-2-butanone4-phosphate + 4-(1-D-Ribitylamino)-5-aminouracil => Phosphate + 2 H2O + 6-7-Dimethyl-8--1-D-ribityllumazine + H+  (cytosol)

224. Reaction Added from: gene association: original name:riboflavin synthase added from:Richards2016 - Genome-scale metabolic reconstruction of Methanococcus maripaludis (iMR539), EC 2.5.1.9
   2 6-7-Dimethyl-8--1-D-ribityllumazine + H+ => Riboflavin + 4-(1-D-Ribitylamino)-5-aminouracil  (cytosol)